Glutamate metabolism in Odoribacter splanchnicus 1651/6, DSM 20712
Subsystem of AGORA 1.03 Odoribacter splanchnicus 1651/6, DSM 20712, a genome-scale metabolic model of Odoribacter splanchnicus 1651/6, DSM 20712. It holds 10 reactions and 11 genes.

1. glutamate racemase (GLUR), EC 5.1.1.3
   D-Glutamate ⇌ L-glutamate(1-)  (cytosol)
   Genes: 709991.5.peg.2286

2. 4-aminobutyrate transaminase (ABTAr)
   4-Aminobutanoate + 2-Oxoglutarate ⇌ L-glutamate(1-) + Succinic semialdehyde  (cytosol)

3. Glutamine Synthetase (GLNS), EC 6.3.1.2
   ATP + L-glutamate(1-) + Ammonium → ADP + L-glutamine + H+ + phosphate  (cytosol)
   Genes: 709991.5.peg.1272 or 709991.5.peg.2983 or 709991.5.peg.3350

4. glutaminase (GLUN), EC 1.4.1.13, 1.4.7.1, 3.5.1.2
   L-glutamine + H2O → L-glutamate(1-) + Ammonium  (cytosol)
   Genes: 709991.5.peg.1591 or 709991.5.peg.385

5. Glutamate Decarboxylase (GLUDC), EC 4.1.1.15
   L-glutamate(1-) + H+ → 4-Aminobutanoate + CO2  (cytosol)
   Genes: 709991.5.peg.1386

6. glutamate dehydrogenase (NADP) (GLUDy), EC 1.4.1.13, 1.4.1.3, 1.4.1.4
   L-glutamate(1-) + H2O + NADP+ ⇌ 2-Oxoglutarate + H+ + NADPH + Ammonium  (cytosol)
   Genes: 709991.5.peg.2404 or 709991.5.peg.3007

7. L-Glutamate:NADP+ oxidoreductase (transaminating) (GLUOX)
   2 L-glutamate(1-) + NADP+ ⇌ 2-Oxoglutarate + L-glutamine + H+ + NADPH  (cytosol)
   Genes: 709991.5.peg.1406

8. glutamate synthase (NADPH) (GLUSy), EC 1.4.1.13
   2-Oxoglutarate + L-glutamine + H+ + NADPH → 2 L-glutamate(1-) + NADP+  (cytosol)
   Genes: 709991.5.peg.1406

9. 1-pyrroline-5-carboxylate dehydrogenase (P5CD), EC 1.2.1.88, 1.5.1.12
   1-Pyrroline-5-carboxylate + 2 H2O + NAD+ → L-glutamate(1-) + H+ + NADH  (cytosol)
   Genes: 709991.5.peg.2082

10. 1-pyrroline-5-carboxylate dehydrogenase (PUTA3), EC 1.2.1.88, 1.5.1.12
   L-Glutamate 5-semialdehyde + H2O + NAD+ → L-glutamate(1-) + 2 H+ + NADH  (cytosol)
   Genes: 709991.5.peg.2082

Genes: 709991.5.peg.1272, 709991.5.peg.2983, 709991.5.peg.3350, 709991.5.peg.1386, 709991.5.peg.2404, 709991.5.peg.3007, 709991.5.peg.1591, 709991.5.peg.385, 709991.5.peg.1406, 709991.5.peg.2286, 709991.5.peg.2082